Metabolic pathways - Staphylococcus agnetis (part 6 of 6)
KEGG pathway sagq01100
Organism: Staphylococcus agnetis (Prokaryotes > Bacteria > Bacilli > Staphylococcus)
The steps and any description are KEGG's general ones. This genome's genes are matched to them by orthology.

Further reactions:
  D-Tagatose 6-phosphate <=> D-Tagatose 1,6-bisphosphate. ITP + D-Tagatose 6-phosphate <=> IDP + D-Tagatose 1,6-bisphosphate (R03239, EC 2.7.1.11). Catalysed by 6-phosphofructokinase 1: pfkA.
  myo-Inositol 4-phosphate <=> myo-Inositol. myo-Inositol 4-phosphate + H2O <=> myo-Inositol + Orthophosphate (R01186, EC 3.1.3.25). Catalysed by myo-inositol-1(or 4)-monophosphatase: EP23_01640, EP23_07250.
  Glycerone <=> Glycerone phosphate. Phosphoenolpyruvate + Glycerone <=> Pyruvate + Glycerone phosphate (R01012, EC 2.7.1.121). Catalysed by phosphoenolpyruvate---glycerone phosphotransferase subunit DhaK: dhaK (EP23_08385); phosphoenolpyruvate---glycerone phosphotransferase subunit DhaL: dhaL (EP23_08380); phosphoenolpyruvate---glycerone phosphotransferase subunit DhaM: EP23_08375.
  4-Aminobutyraldehyde <=> 4-Aminobutanoate. 4-Aminobutyraldehyde + NADP+ + H2O <=> 4-Aminobutanoate + NADPH + H+ (R01986, EC 1.2.1.3). Catalysed by aldehyde dehydrogenase (NAD+): EP23_06400, EP23_07730.
  4-Aminobutyraldehyde <=> 4-Aminobutanoate. 4-Aminobutyraldehyde + NAD+ + H2O <=> 4-Aminobutanoate + NADH + H+ (R02549, EC 1.2.1.3). Catalysed by aldehyde dehydrogenase (NAD+): EP23_06400, EP23_07730.
  5-Hydroxy-N-formylkynurenine <=> 5-Hydroxykynurenine. 5-Hydroxy-N-formylkynurenine + H2O <=> 5-Hydroxykynurenine + Formate (R04911, EC 3.5.1.9). Catalysed by arylformamidase: EP23_08075.
  L-Glutamate 5-semialdehyde <=> L-Glutamate. L-Glutamate 5-semialdehyde + NAD+ + H2O <=> L-Glutamate + NADH + H+ (R00245, EC 1.2.1.88). Catalysed by 1-pyrroline-5-carboxylate dehydrogenase: pruA.
  3'-Phosphoadenylyl sulfate <=> Adenylyl sulfate. 3'-Phosphoadenylyl sulfate + H2O <=> Adenylyl sulfate + Orthophosphate (R00508, EC 3.1.3.7). Catalysed by bifunctional oligoribonuclease and PAP phosphatase NrnA: EP23_04290.
  Lactose <=> Lactose 6'-phosphate. Protein N(pi)-phospho-L-histidine + Lactose <=> Protein histidine + Lactose 6'-phosphate (R04393, EC 2.7.1.207). Catalysed by lactose PTS system EIIA component: EP23_06710; lactose PTS system EIICB component: EP23_06705.
  Lactose 6'-phosphate <=> D-Galactose 6-phosphate. Lactose 6'-phosphate + H2O <=> beta-D-Glucose + D-Galactose 6-phosphate (R03256, EC 3.2.1.85). Catalysed by 6-phospho-beta-galactosidase: lacG (EP23_06700).
  D-Galactose 6-phosphate <=> D-Tagatose 6-phosphate (R03240, EC 5.3.1.26). Catalysed by galactose-6-phosphate isomerase: lacB (EP23_06720), lacA (EP23_06725).
  Raffinose <=> Melibiose. Raffinose + H2O <=> Melibiose + D-Fructose (R02410, EC 3.2.1.26). Catalysed by beta-fructofuranosidase: EP23_06005.
  Stachyose <=> D-Gal alpha 1->6D-Gal alpha 1->6D-Glucose. Stachyose + H2O <=> D-Gal alpha 1->6D-Gal alpha 1->6D-Glucose + D-Fructose (R03635, EC 3.2.1.26). Catalysed by beta-fructofuranosidase: EP23_06005.
  sn-Glycerol 3-phosphate <=> Glycerone phosphate. sn-Glycerol 3-phosphate + NAD+ <=> Glycerone phosphate + NADH + H+ (R00842, EC 1.1.1.94). Catalysed by glycerol-3-phosphate dehydrogenase (NAD(P)+): EP23_03255.
  sn-Glycerol 3-phosphate <=> Glycerone phosphate. sn-Glycerol 3-phosphate + NADP+ <=> Glycerone phosphate + NADPH + H+ (R00844, EC 1.1.1.94). Catalysed by glycerol-3-phosphate dehydrogenase (NAD(P)+): EP23_03255.
  sn-Glycerol 3-phosphate <=> Glycerol. ATP + Glycerol <=> ADP + sn-Glycerol 3-phosphate (R00847, EC 2.7.1.30). Catalysed by glycerol kinase: glpK (EP23_02550).
  sn-Glycerol 3-phosphate <=> Glycerone phosphate. sn-Glycerol 3-phosphate + FAD <=> Glycerone phosphate + FADH2 (R00848, EC 1.1.5.3). Catalysed by glycerol-3-phosphate dehydrogenase: EP23_02555.
  sn-Glycerol 3-phosphate <=> 1-Acyl-sn-glycerol 3-phosphate. Acyl phosphate + sn-Glycerol 3-phosphate <=> 1-Acyl-sn-glycerol 3-phosphate + Orthophosphate (R12241, EC 2.3.1.275). Catalysed by acyl phosphate:glycerol-3-phosphate acyltransferase: plsY (EP23_02805).
  1,2-Diacyl-sn-glycerol <=> Phosphatidate. ATP + 1,2-Diacyl-sn-glycerol <=> ADP + Phosphatidate (R02240, EC 2.7.1.107). Catalysed by diacylglycerol kinase (ATP): EP23_05665.
  1,2-Diacyl-sn-glycerol <=> 3-D-Glucosyl-1,2-diacylglycerol. UDP-glucose + 1,2-Diacyl-sn-glycerol <=> UDP + 3-D-Glucosyl-1,2-diacylglycerol (R02689, EC 2.4.1.315). Catalysed by processive 1,2-diacylglycerol beta-glucosyltransferase: EP23_00735.
  3-D-Glucosyl-1,2-diacylglycerol <=> Diglucosyldiacylglycerol. 3-D-Glucosyl-1,2-diacylglycerol + UDP-glucose <=> Diglucosyldiacylglycerol + UDP (R04377, EC 2.4.1.315). Catalysed by processive 1,2-diacylglycerol beta-glucosyltransferase: EP23_00735.
  Diglucosyldiacylglycerol <=> Glycerophosphoglycoglycerolipid. Phosphatidylglycerol + Diglucosyldiacylglycerol <=> 1,2-Diacyl-sn-glycerol + Glycerophosphoglycoglycerolipid (R05081, EC 2.7.8.20). Catalysed by lipoteichoic acid synthase: ltaS (EP23_12015).
  alpha-Kojibiosyldiacylglycerol <=> Glycerophosphoglycoglycerolipid. Phosphatidylglycerol + alpha-Kojibiosyldiacylglycerol <=> 1,2-Diacyl-sn-glycerol + Glycerophosphoglycoglycerolipid (R10849, EC 2.7.8.20). Catalysed by lipoteichoic acid synthase: ltaS.
  N-Acetyl-D-glucosamine 6-phosphate <=> D-Glucosamine 6-phosphate. N-Acetyl-D-glucosamine 6-phosphate + H2O <=> D-Glucosamine 6-phosphate + Acetate (R02059, EC 3.5.1.25). Catalysed by N-acetylglucosamine-6-phosphate deacetylase: nagA (EP23_05295).
  N-Acetyl-D-glucosamine 6-phosphate <=> N-Acetyl-D-mannosamine 6-phosphate (R02087, EC 5.1.3.9). Catalysed by N-acylglucosamine-6-phosphate 2-epimerase: EP23_11355.
  N-Acetyl-D-glucosamine 6-phosphate <=> N-Acetylmuramic acid 6-phosphate. (R)-Lactate + N-Acetyl-D-glucosamine 6-phosphate <=> N-Acetylmuramic acid 6-phosphate + H2O (R08555, EC 4.2.1.126). Catalysed by N-acetylmuramic acid 6-phosphate etherase: murQ (EP23_07275).
  CDP-diacylglycerol <=> Phosphatidylglycerophosphate. CDP-diacylglycerol + sn-Glycerol 3-phosphate <=> CMP + Phosphatidylglycerophosphate (R01801, EC 2.7.8.5). Catalysed by CDP-diacylglycerol---glycerol-3-phosphate 3-phosphatidyltransferase: pgsA (EP23_02455).
  Phosphatidylglycerophosphate <=> Phosphatidylglycerol. Phosphatidylglycerophosphate + H2O <=> Phosphatidylglycerol + Orthophosphate (R02029, EC 3.1.3.27). Catalysed by phosphatidylglycerophosphatase: EP23_03855.
  Cardiolipin <=> Phosphatidylglycerol. 2 Phosphatidylglycerol <=> Cardiolipin + Glycerol (R07390, EC 2.7.8.-). Catalysed by cardiolipin synthase A/B: cls (EP23_06230), cls (EP23_08550).
  D-Glucose 6-phosphate <=> D-Glucose. ATP + D-Glucose <=> ADP + D-Glucose 6-phosphate (R00299, EC 2.7.1.2). Catalysed by glucokinase: EP23_03570.
  D-Glucose 6-phosphate <=> D-Fructose 6-phosphate (R00771, EC 5.3.1.9). Catalysed by glucose-6-phosphate isomerase: EP23_00530.
  D-Ornithine <=> 5-Amino-2-oxopentanoic acid. D-Ornithine + 2-Oxo acid <=> 5-Amino-2-oxopentanoic acid + D-Amino acid (R02459, EC 2.6.1.21). Catalysed by D-alanine transaminase: dat.
  Glutathione <=> Cys-Gly. Glutathione + H2O <=> Cys-Gly + L-Glutamate (R00494, EC 3.4.19.13). Catalysed by gamma-glutamyltranspeptidase / glutathione hydrolase: EP23_08580.
  Cys-Gly <=> Glycine + L-Cysteine. Cys-Gly + H2O <=> L-Cysteine + Glycine (R00899, EC 3.4.11.1). Catalysed by leucyl aminopeptidase: EP23_00415.
  Glutathione <=> (5-L-Glutamyl)-L-amino acid. Glutathione + L-Amino acid <=> Cys-Gly + (5-L-Glutamyl)-L-amino acid (R01262, EC 2.3.2.2). Catalysed by gamma-glutamyltranspeptidase / glutathione hydrolase: EP23_08580.
  R-S-Glutathione <=> R-S-Cysteinylglycine. R-S-Glutathione + H2O <=> R-S-Cysteinylglycine + L-Glutamate (R03916, EC 2.3.2.2). Catalysed by gamma-glutamyltranspeptidase / glutathione hydrolase: EP23_08580.
  R-S-Cysteinylglycine <=> S-Substituted L-cysteine. R-S-Cysteinylglycine + H2O <=> S-Substituted L-cysteine + Glycine (R04951, EC 3.4.11.1). Catalysed by leucyl aminopeptidase: EP23_00415.
  Glutathione disulfide <=> Glutathione. Hydrogen peroxide + 2 Glutathione <=> Glutathione disulfide + 2 H2O (R00274, EC 1.11.1.9). Catalysed by glutathione peroxidase: EP23_02575.
  L-Asparagine <=> L-Aspartate. L-Asparagine + H2O <=> L-Aspartate + Ammonia (R00485, EC 3.5.1.1). Catalysed by L-asparaginase: EP23_03275.
  Formamide <=> Ammonia. Formamide + H2O <=> Formate + Ammonia (R00524, EC 3.5.1.49). Catalysed by formamidase: EP23_00485.
  ITP <=> IMP. ITP + H2O <=> IMP + Diphosphate (R00720, EC 3.6.1.66). Catalysed by XTP/dITP diphosphohydrolase: EP23_01820.
  ITP <=> IDP. ATP + IDP <=> ADP + ITP (R00722, EC 2.7.4.6). Catalysed by nucleoside-diphosphate kinase: ndk.
  D-Ribose <=> D-Ribose 5-phosphate. ATP + D-Ribose <=> ADP + D-Ribose 5-phosphate (R01051, EC 2.7.1.15). Catalysed by ribokinase: rbsK (EP23_08925).
  ADP-ribose <=> D-Ribose 5-phosphate. ADP-ribose + H2O <=> AMP + D-Ribose 5-phosphate (R01054, EC 3.6.1.13, 3.6.1.-). Catalysed by ADP-ribose diphosphatase: EP23_03350.
  Butanoylphosphate <=> Butanoyl-CoA. Butanoyl-CoA + Orthophosphate <=> CoA + Butanoylphosphate (R01174, EC 2.3.1.19). Catalysed by phosphate butyryltransferase: EP23_03430.
  O-Acetyl-L-homoserine <=> L-Homocysteine. O-Acetyl-L-homoserine + Hydrogen sulfide <=> L-Homocysteine + Acetate (R01287, EC 2.5.1.49). Catalysed by O-acetylhomoserine (thiol)-lyase: EP23_08815.
  2-Oxosuccinamate <=> Oxaloacetate. 2-Oxosuccinamate + H2O <=> Oxaloacetate + Ammonia (R00348, EC 3.5.1.3). Catalysed by omega-amidase: EP23_05985.
  Acyl-[acyl-carrier protein] <=> trans-2,3-Dehydroacyl-[acyl-carrier protein]. Acyl-[acyl-carrier protein] + NADP+ <=> trans-2,3-Dehydroacyl-[acyl-carrier protein] + NADPH + H+ (R01404, EC 1.3.1.10). Catalysed by enoyl-[acyl-carrier protein] reductase I: fabI.
  Deoxycytidine <=> dCMP. ATP + Deoxycytidine <=> ADP + dCMP (R01666, EC 2.7.1.74). Catalysed by deoxyadenosine/deoxycytidine kinase: EP23_11305.
  Butanoylphosphate <=> Butanoic acid. ATP + Butanoic acid <=> ADP + Butanoylphosphate (R01688, EC 2.7.2.7). Catalysed by butyrate kinase: buk (EP23_03425).
  (R)-S-Lactoylglutathione <=> (R)-Lactate. (R)-S-Lactoylglutathione + H2O <=> Glutathione + (R)-Lactate (R01736, EC 3.1.2.6). Catalysed by hydroxyacylglutathione hydrolase: EP23_03560, cstB (EP23_08935).
  O-Acetyl-L-homoserine <=> L-Homoserine. Acetyl-CoA + L-Homoserine <=> CoA + O-Acetyl-L-homoserine (R01776, EC 2.3.1.31). Catalysed by homoserine O-acetyltransferase/O-succinyltransferase: EP23_09950.
  O-Acetyl-L-homoserine <=> L-Homocysteine. O-Acetyl-L-homoserine + Thiosulfate + Thioredoxin + H+ <=> L-Homocysteine + Sulfite + Thioredoxin disulfide + Acetate (R02026). Catalysed by cystathionine gamma-synthase: EP23_10210; O-acetylhomoserine (thiol)-lyase: EP23_08815.
  Imidazole-4-acetaldehyde <=> Imidazole-4-acetate. Imidazole-4-acetaldehyde + NAD+ + H2O <=> Imidazole-4-acetate + NADH + H+ (R04065, EC 1.2.1.3). Catalysed by aldehyde dehydrogenase (NAD+): EP23_06400, EP23_07730.
  Nicotinamide-beta-riboside <=> Nicotinamide. Nicotinamide-beta-riboside + Orthophosphate <=> Nicotinamide + alpha-D-Ribose 1-phosphate (R02294, EC 2.4.2.1). Catalysed by purine-nucleoside phosphorylase: deoD.
  Nicotinamide D-ribonucleotide <=> NAD+. ATP + Nicotinamide D-ribonucleotide <=> Diphosphate + NAD+ (R00137, EC 2.7.7.18). Catalysed by nicotinate-nucleotide adenylyltransferase: nadD.
  Deoxycytidine <=> Deoxyuridine. Deoxycytidine + H2O <=> Deoxyuridine + Ammonia (R02485, EC 3.5.4.5). Catalysed by cytidine deaminase: cdd, EP23_09635.
  Deoxyuridine <=> dUMP. ATP + Deoxyuridine <=> ADP + dUMP (R02099, EC 2.7.1.21). Catalysed by thymidine kinase: EP23_06385.
  Deoxyuridine <=> Uracil. Deoxyuridine + Orthophosphate <=> Uracil + 2-Deoxy-D-ribose 1-phosphate (R02484, EC 2.4.2.2, 2.4.2.1). Catalysed by pyrimidine-nucleoside phosphorylase: EP23_06480; purine-nucleoside phosphorylase: deoD.
  (R)-S-Lactoylglutathione <=> Methylglyoxal. (R)-S-Lactoylglutathione <=> Glutathione + Methylglyoxal (R02530, EC 4.4.1.5). Catalysed by lactoylglutathione lyase: EP23_07850.
  beta-D-Fructose 6-phosphate <=> alpha-D-Glucose 6-phosphate. alpha-D-Glucose 6-phosphate <=> beta-D-Fructose 6-phosphate (R02740, EC 5.3.1.9). Catalysed by glucose-6-phosphate isomerase: EP23_00530.
  2-Deoxy-D-ribose 1-phosphate <=> 2-Deoxy-D-ribose 5-phosphate (R02749, EC 5.4.2.7). Catalysed by phosphopentomutase: deoB.
  2-Deoxy-D-ribose 5-phosphate <=> D-Glyceraldehyde 3-phosphate. 2-Deoxy-D-ribose 5-phosphate <=> D-Glyceraldehyde 3-phosphate + Acetaldehyde (R01066, EC 4.1.2.4). Catalysed by deoxyribose-phosphate aldolase: deoC (EP23_08400), deoC (EP23_09470).
  2-Deoxy-D-ribose 5-phosphate <=> Deoxyribose. 2-Deoxy-D-ribose 5-phosphate + ADP <=> Deoxyribose + ATP (R02750, EC 2.7.1.15). Catalysed by ribokinase: rbsK.
  3-Oxoacyl-[acyl-carrier protein] <=> (3R)-3-Hydroxyacyl-[acyl-carrier protein]. (3R)-3-Hydroxyacyl-[acyl-carrier protein] + NADP+ <=> 3-Oxoacyl-[acyl-carrier protein] + NADPH + H+ (R02767, EC 1.1.1.100). Catalysed by 3-oxoacyl-[acyl-carrier protein] reductase: fabG, EP23_02440.
  (3R)-3-Hydroxyacyl-[acyl-carrier protein] <=> trans-2,3-Dehydroacyl-[acyl-carrier protein]. (3R)-3-Hydroxyacyl-[acyl-carrier protein] <=> trans-2,3-Dehydroacyl-[acyl-carrier protein] + H2O (R10208, EC 4.2.1.59). Catalysed by 3-hydroxyacyl-[acyl-carrier-protein] dehydratase: fabZ.
  UDP-N-acetylmuramoyl-L-alanine <=> UDP-N-acetylmuramoyl-L-alanyl-D-glutamate. ATP + UDP-N-acetylmuramoyl-L-alanine + D-Glutamate <=> ADP + Orthophosphate + UDP-N-acetylmuramoyl-L-alanyl-D-glutamate (R02783, EC 6.3.2.9). Catalysed by UDP-N-acetylmuramoylalanine--D-glutamate ligase: EP23_01915.
  UDP-N-acetylmuramoyl-L-alanyl-D-glutamate <=> UDP-N-acetylmuramoyl-L-alanyl-gamma-D-glutamyl-L-lysine. ATP + UDP-N-acetylmuramoyl-L-alanyl-D-glutamate + L-Lysine <=> ADP + Orthophosphate + UDP-N-acetylmuramoyl-L-alanyl-gamma-D-glutamyl-L-lysine (R02786, EC 6.3.2.7). Catalysed by UDP-N-acetylmuramoyl-L-alanyl-D-glutamate-L-lysine ligase: EP23_00740.
  UDP-N-acetylmuramoyl-L-alanyl-gamma-D-glutamyl-L-lysine <=> UDPMurNAc(oyl-L-Ala-D-gamma-Glu-L-Lys-D-Ala-D-Ala). ATP + UDP-N-acetylmuramoyl-L-alanyl-gamma-D-glutamyl-L-lysine + D-Alanyl-D-alanine <=> ADP + Orthophosphate + UDPMurNAc(oyl-L-Ala-D-gamma-Glu-L-Lys-D-Ala-D-Ala) (R04573, EC 6.3.2.10). Catalysed by UDP-N-acetylmuramoyl-tripeptide--D-alanyl-D-alanine ligase: EP23_06195.
  UDPMurNAc(oyl-L-Ala-D-gamma-Glu-L-Lys-D-Ala-D-Ala) <=> MurAc(oyl-L-Ala-D-gamma-Glu-L-Lys-D-Ala-D-Ala)-diphospho-undecaprenol. UDPMurNAc(oyl-L-Ala-D-gamma-Glu-L-Lys-D-Ala-D-Ala) + di-trans,poly-cis-Undecaprenyl phosphate <=> UMP + MurAc(oyl-L-Ala-D-gamma-Glu-L-Lys-D-Ala-D-Ala)-diphospho-undecaprenol (R05629, EC 2.7.8.13). Catalysed by phospho-N-acetylmuramoyl-pentapeptide-transferase: EP23_01910.
  MurAc(oyl-L-Ala-D-gamma-Glu-L-Lys-D-Ala-D-Ala)-diphospho-undecaprenol <=> Undecaprenyl-diphospho-N-acetylmuramoyl-(N-acetylglucosamine)-L-alanyl-gamma-D-glutamyl-L-lysyl-D-alanyl-D-alanine. MurAc(oyl-L-Ala-D-gamma-Glu-L-Lys-D-Ala-D-Ala)-diphospho-undecaprenol + UDP-N-acetyl-alpha-D-glucosamine <=> Undecaprenyl-diphospho-N-acetylmuramoyl-(N-acetylglucosamine)-L-alanyl-gamma-D-glutamyl-L-lysyl-D-alanyl-D-alanine + UDP (R05662, EC 2.4.1.227). Catalysed by UDP-N-acetylglucosamine--N-acetylmuramyl-(pentapeptide) pyrophosphoryl-undecaprenol N-acetylglucosamine transferase: EP23_03025.
  Undecaprenyl-diphospho-N-acetylmuramoyl-(N-acetylglucosamine)-L-alanyl-gamma-D-glutamyl-L-lysyl-D-alanyl-D-alanine <=> Undecaprenyl-diphospho-N-acetylmuramoyl-(N-acetylglucosamine)-L-alanyl-D-isoglutaminyl-L-lysyl-D-alanyl-D-alanine. ATP + Undecaprenyl-diphospho-N-acetylmuramoyl-(N-acetylglucosamine)-L-alanyl-gamma-D-glutamyl-L-lysyl-D-alanyl-D-alanine + Ammonia <=> ADP + Orthophosphate + Undecaprenyl-diphospho-N-acetylmuramoyl-(N-acetylglucosamine)-L-alanyl-D-isoglutaminyl-L-lysyl-D-alanyl-D-alanine (R05030, EC 6.3.5.13). Catalysed by lipid II isoglutaminyl synthase (glutamine-hydrolysing): EP23_05625; lipid II isoglutaminyl synthase (glutamine-hydrolysing): EP23_05630.
  Undecaprenyl-diphospho-N-acetylmuramoyl-(N-acetylglucosamine)-L-alanyl-D-isoglutaminyl-L-lysyl-D-alanyl-D-alanine <=> Undecaprenyl-diphospho-N-acetylmuramoyl-(N-acetylglucosamine)-L-alanyl-D-isoglutaminyl-L-lysyl-(glycyl)-D-alanyl-D-alanine. Glycyl-tRNA(Gly) + Undecaprenyl-diphospho-N-acetylmuramoyl-(N-acetylglucosamine)-L-alanyl-D-isoglutaminyl-L-lysyl-D-alanyl-D-alanine <=> tRNA(Gly) + Undecaprenyl-diphospho-N-acetylmuramoyl-(N-acetylglucosamine)-L-alanyl-D-isoglutaminyl-L-lysyl-(glycyl)-D-alanyl-D-alanine (R08776, EC 2.3.2.16). Catalysed by peptidoglycan pentaglycine glycine transferase (the first glycine): EP23_06995.
  Undecaprenyl-diphospho-N-acetylmuramoyl-(N-acetylglucosamine)-L-alanyl-D-isoglutaminyl-L-lysyl-(glycyl)-D-alanyl-D-alanine <=> Undecaprenyl-diphospho-N-acetylmuramoyl-(N-acetylglucosamine)-L-alanyl-D-isoglutaminyl-L-lysyl-(glycyl)3-D-alanyl-D-alanine. 2 Glycyl-tRNA(Gly) + Undecaprenyl-diphospho-N-acetylmuramoyl-(N-acetylglucosamine)-L-alanyl-D-isoglutaminyl-L-lysyl-(glycyl)-D-alanyl-D-alanine <=> 2 tRNA(Gly) + Undecaprenyl-diphospho-N-acetylmuramoyl-(N-acetylglucosamine)-L-alanyl-D-isoglutaminyl-L-lysyl-(glycyl)3-D-alanyl-D-alanine (R08777, EC 2.3.2.17). Catalysed by peptidoglycan pentaglycine glycine transferase (the second and third glycine): EP23_02880.
  Undecaprenyl-diphospho-N-acetylmuramoyl-(N-acetylglucosamine)-L-alanyl-D-isoglutaminyl-L-lysyl-(glycyl)3-D-alanyl-D-alanine <=> Undecaprenyl-diphospho-N-acetylmuramoyl-(N-acetylglucosamine)-L-alanyl-D-isoglutaminyl-L-lysyl-(glycyl)5-D-alanyl-D-alanine. 2 Glycyl-tRNA(Gly) + Undecaprenyl-diphospho-N-acetylmuramoyl-(N-acetylglucosamine)-L-alanyl-D-isoglutaminyl-L-lysyl-(glycyl)3-D-alanyl-D-alanine <=> 2 tRNA(Gly) + Undecaprenyl-diphospho-N-acetylmuramoyl-(N-acetylglucosamine)-L-alanyl-D-isoglutaminyl-L-lysyl-(glycyl)5-D-alanyl-D-alanine (R08778, EC 2.3.2.18). Catalysed by peptidoglycan pentaglycine glycine transferase (the fourth and fifth glycine): EP23_02885.
  Undecaprenyl-diphospho-N-acetylmuramoyl-(N-acetylglucosamine)-L-alanyl-gamma-D-glutamyl-L-lysyl-(L-alanyl)-D-alanyl-D-alanine <=> Undecaprenyl-diphospho-N-acetylmuramoyl-(N-acetylglucosamine)-L-alanyl-gamma-D-glutamyl-L-lysyl-(L-alanyl-L-alanyl)-D-alanyl-D-alanine. L-Alanyl-tRNA + Undecaprenyl-diphospho-N-acetylmuramoyl-(N-acetylglucosamine)-L-alanyl-gamma-D-glutamyl-L-lysyl-(L-alanyl)-D-alanyl-D-alanine <=> tRNA(Ala) + Undecaprenyl-diphospho-N-acetylmuramoyl-(N-acetylglucosamine)-L-alanyl-gamma-D-glutamyl-L-lysyl-(L-alanyl-L-alanyl)-D-alanyl-D-alanine (R08780, EC 2.3.2.-). Catalysed by alanine adding enzyme: EP23_01840.
  XTP <=> Xanthosine 5'-phosphate. XTP + H2O <=> Xanthosine 5'-phosphate + Diphosphate (R02720, EC 3.6.1.66). Catalysed by XTP/dITP diphosphohydrolase: EP23_01820.
  Pantetheine <=> Pantetheine 4'-phosphate. ATP + Pantetheine <=> ADP + Pantetheine 4'-phosphate (R02971, EC 2.7.1.33). Catalysed by type II pantothenate kinase: coaW.
  3-Mercaptolactate <=> Mercaptopyruvate. 3-Mercaptolactate + NAD+ <=> Mercaptopyruvate + NADH + H+ (R03104, EC 1.1.1.27). Catalysed by L-lactate dehydrogenase: EP23_04580, EP23_09695.
  UDP-N-acetylmuramoyl-L-alanine <=> UDP-N-acetylmuramate. ATP + UDP-N-acetylmuramate + L-Alanine <=> ADP + Orthophosphate + UDP-N-acetylmuramoyl-L-alanine (R03193, EC 6.3.2.8). Catalysed by UDP-N-acetylmuramate--alanine ligase: EP23_04470.
  O-Acetyl-L-homoserine <=> L-Cystathionine. O-Acetyl-L-homoserine + L-Cysteine <=> L-Cystathionine + Acetate (R03217, EC 2.5.1.48). Catalysed by cystathionine gamma-synthase: EP23_10210.
  4-Trimethylammoniobutanal <=> 4-Trimethylammoniobutanoate. 4-Trimethylammoniobutanal + NAD+ + H2O <=> 4-Trimethylammoniobutanoate + NADH + H+ (R03283, EC 1.2.1.3). Catalysed by aldehyde dehydrogenase (NAD+): EP23_06400, EP23_07730.
  2',3'-Cyclic AMP <=> 3'-AMP. 2',3'-Cyclic AMP + H2O <=> 3'-AMP (R03537, EC 3.1.4.16). Catalysed by 2',3'-cyclic-nucleotide 2'-phosphodiesterase / 3'-nucleotidase: EP23_00770; 2',3'-cyclic-nucleotide 2'-phosphodiesterase: EP23_02490.
  3'-AMP <=> Adenosine. 3'-AMP + H2O <=> Adenosine + Orthophosphate (R01562, EC 3.1.3.6). Catalysed by 2',3'-cyclic-nucleotide 2'-phosphodiesterase / 3'-nucleotidase: EP23_00770.
  2',3'-Cyclic UMP <=> 3'-UMP. 2',3'-Cyclic UMP + H2O <=> 3'-UMP (R03538, EC 3.1.4.16). Catalysed by 2',3'-cyclic-nucleotide 2'-phosphodiesterase / 3'-nucleotidase: EP23_00770; 2',3'-cyclic-nucleotide 2'-phosphodiesterase: EP23_02490.
  3'-UMP <=> Uridine. 3'-UMP + H2O <=> Uridine + Orthophosphate (R01877, EC 3.1.3.6). Catalysed by 2',3'-cyclic-nucleotide 2'-phosphodiesterase / 3'-nucleotidase: EP23_00770.
  Carbamate <=> Carbamoyl phosphate. ATP + Carbamate <=> ADP + Carbamoyl phosphate (R01395, EC 2.7.2.2, 6.3.5.5). Catalysed by carbamate kinase: arcC; carbamoyl-phosphate synthase large subunit: carB; carbamoyl-phosphate synthase small subunit: carA.
  L-Selenocysteine <=> L-Alanine + Hydrogen selenide. L-Selenocysteine + Reduced acceptor <=> Hydrogen selenide + L-Alanine + Acceptor (R03599, EC 4.4.1.16). Catalysed by cysteine desulfurase / selenocysteine lyase: EP23_00290.
  Glutaminyl-tRNA <=> L-Glutamyl-tRNA(Gln). Glutaminyl-tRNA + L-Glutamate + Orthophosphate + ADP <=> L-Glutamyl-tRNA(Gln) + L-Glutamine + ATP + H2O (R03905, EC 6.3.5.7). Catalysed by aspartyl-tRNA(Asn)/glutamyl-tRNA(Gln) amidotransferase subunit A: gatA (EP23_05675); aspartyl-tRNA(Asn)/glutamyl-tRNA(Gln) amidotransferase subunit B: gatB (EP23_05670); aspartyl-tRNA(Asn)/glutamyl-tRNA(Gln) amidotransferase subunit C: gatC (EP23_05680).
  L-Glutamyl-tRNA(Gln) <=> L-Glutamate. ATP + L-Glutamate + tRNA(Gln) <=> AMP + Diphosphate + L-Glutamyl-tRNA(Gln) (R03651, EC 6.1.1.24). Catalysed by nondiscriminating glutamyl-tRNA synthetase: EP23_11160.
  2',3'-Cyclic CMP <=> 3'-CMP. 2',3'-Cyclic CMP + H2O <=> 3'-CMP (R03929, EC 3.1.4.16). Catalysed by 2',3'-cyclic-nucleotide 2'-phosphodiesterase / 3'-nucleotidase: EP23_00770; 2',3'-cyclic-nucleotide 2'-phosphodiesterase: EP23_02490.
  3'-CMP <=> Cytidine. 3'-CMP + H2O <=> Cytidine + Orthophosphate (R02370, EC 3.1.3.6). Catalysed by 2',3'-cyclic-nucleotide 2'-phosphodiesterase / 3'-nucleotidase: EP23_00770.
  O-1-Alk-1-enyl-2-acyl-sn-glycero-3-phosphoethanolamine <=> 1-Alkenyl-2-acylglycerol. O-1-Alk-1-enyl-2-acyl-sn-glycero-3-phosphoethanolamine + H2O <=> 1-Alkenyl-2-acylglycerol + Ethanolamine phosphate (R07381, EC 3.1.4.3). Catalysed by phospholipase C: sph.
  5-Hydroxyindoleacetaldehyde <=> 5-Hydroxyindoleacetate. 5-Hydroxyindoleacetaldehyde + NAD+ + H2O <=> 5-Hydroxyindoleacetate + H+ + NADH (R04903, EC 1.2.1.3). Catalysed by aldehyde dehydrogenase (NAD+): EP23_06400, EP23_07730.
  L-Selenocysteine <=> L-Selenocystathionine. O-Phosphorylhomoserine + L-Selenocysteine <=> L-Selenocystathionine + Orthophosphate (R04944, EC 2.5.1.48). Catalysed by cystathionine gamma-synthase: EP23_10210.
  L-Selenocystathionine <=> Selenohomocysteine. L-Selenocystathionine + H2O <=> Selenohomocysteine + Ammonia + Pyruvate (R04941, EC 4.4.1.13). Catalysed by cysteine-S-conjugate beta-lyase: EP23_10205.
  Selenohomocysteine <=> L-Selenomethionine. Selenohomocysteine + 5-Methyltetrahydropteroyltri-L-glutamate <=> L-Selenomethionine + Tetrahydropteroyltri-L-glutamate (R09365, EC 2.1.1.13, 2.1.1.14). Catalysed by 5-methyltetrahydropteroyltriglutamate--homocysteine methyltransferase: metE; methionine synthase / methylenetetrahydrofolate reductase (NADH): EP23_10200.
  L-Selenomethionine <=> Selenomethionyl-tRNA(Met). ATP + L-Selenomethionine + tRNA(Met) <=> AMP + Diphosphate + Selenomethionyl-tRNA(Met) (R04773, EC 6.1.1.10). Catalysed by methionyl-tRNA synthetase: metG (EP23_10885).
  L-Selenocysteine <=> L-Selenocystathionine. O-Succinyl-L-homoserine + L-Selenocysteine <=> L-Selenocystathionine + Succinate (R04946, EC 2.5.1.48). Catalysed by cystathionine gamma-synthase: EP23_10210.
  2',3'-Cyclic GMP <=> Guanosine 3'-phosphate. 2',3'-Cyclic GMP + H2O <=> Guanosine 3'-phosphate (R05135, EC 3.1.4.16). Catalysed by 2',3'-cyclic-nucleotide 2'-phosphodiesterase / 3'-nucleotidase: EP23_00770; 2',3'-cyclic-nucleotide 2'-phosphodiesterase: EP23_02490.
  Guanosine 3'-phosphate <=> Guanosine. Guanosine 3'-phosphate + H2O <=> Guanosine + Orthophosphate (R02148, EC 3.1.3.6). Catalysed by 2',3'-cyclic-nucleotide 2'-phosphodiesterase / 3'-nucleotidase: EP23_00770.
  trans-3-Chloroacrylic acid <=> trans-3-Chloroallyl aldehyde. trans-3-Chloroallyl aldehyde + H2O <=> trans-3-Chloroacrylic acid + 2 H+ (R05237, EC 1.2.1.3). Catalysed by aldehyde dehydrogenase (NAD+): EP23_06400, EP23_07730.
  cis-3-Chloroacrylic acid <=> cis-3-Chloroallyl aldehyde. cis-3-Chloroallyl aldehyde + H2O <=> cis-3-Chloroacrylic acid + 2 H+ (R05238, EC 1.2.1.3). Catalysed by aldehyde dehydrogenase (NAD+): EP23_06400, EP23_07730.
  Chloroacetic acid <=> Chloroacetaldehyde. Chloroacetaldehyde + NAD+ + H2O <=> Chloroacetic acid + NADH + H+ (R05286, EC 1.2.1.3). Catalysed by aldehyde dehydrogenase (NAD+): EP23_06400, EP23_07730.
  4-Chlorocatechol <=> 5-Chloro-2-hydroxymuconic semialdehyde. 4-Chlorocatechol + Oxygen <=> 5-Chloro-2-hydroxymuconic semialdehyde (R05406, EC 1.13.11.2). Catalysed by catechol 2,3-dioxygenase: EP23_00120.
  (R)-Lipoate <=> Lipoyl-AMP. ATP + (R)-Lipoate <=> Diphosphate + Lipoyl-AMP (R07770, EC 6.3.1.20). Catalysed by lipoate---protein ligase: EP23_00790.
  1D-chiro-Inositol <=> 1-Keto-D-chiro-inositol. 1D-chiro-Inositol + NAD+ <=> 1-Keto-D-chiro-inositol + NADH + H+ (R09951, EC 1.1.1.369). Catalysed by myo-inositol 2-dehydrogenase / D-chiro-inositol 1-dehydrogenase: iolG, EP23_08680.
  (S)-2-Aminobutanoate <=> 2-Oxobutanoate. (S)-2-Aminobutanoate + 2-Oxoglutarate <=> 2-Oxobutanoate + L-Glutamate (R10991, EC 2.6.1.42). Catalysed by branched-chain amino acid aminotransferase: EP23_11280.
  (R)-Lipoate <=> Enzyme N6-(lipoyl)lysine. ATP + (R)-Lipoate + [Lipoyl-carrier protein]-L-lysine <=> Protein N6-(lipoyl)lysine + AMP + Diphosphate (R11143, EC 6.3.1.20). Catalysed by lipoate---protein ligase: EP23_00790.
  Acyl-[acyl-carrier protein] <=> Acyl phosphate. Acyl-[acyl-carrier protein] + Orthophosphate <=> Acyl phosphate + Acyl-carrier protein (R12240, EC 2.3.1.274). Catalysed by phosphate acyltransferase: plsX (EP23_02150).
  (R)-Lipoate <=> Lipoylprotein. ATP + (R)-Lipoate + Glycine cleavage system H <=> Lipoylprotein + AMP + Diphosphate (R12433, EC 6.3.1.20). Catalysed by lipoate---protein ligase: EP23_00790.
  Dihydrolipoate <=> Dihydrolipoyl-AMP. ATP + Dihydrolipoate <=> Dihydrolipoyl-AMP + Diphosphate (R12434). Catalysed by lipoate---protein ligase: EP23_00790.
  Acyl-[acyl-carrier protein] + Malonyl-[acyl-carrier protein] <=> 3-Oxoacyl-[acyl-carrier protein] + CO2 + Acyl-carrier protein (R02768, EC 2.3.1.179). Catalysed by 3-oxoacyl-[acyl-carrier-protein] synthase II: fabF.

Other genes on the map:
  atpB (EP23_06335): F0F1 ATP synthase subunit A [K02108]
  EP23_06325: F0F1 ATP synthase subunit B [K02109]
  atpE (EP23_06330): F0F1 ATP synthase subunit C [K02110]
  EP23_06315: F0F1 ATP synthase subunit alpha [K02111; EC 7.1.2.2, 7.2.2.1]
  atpD (EP23_06305): F0F1 ATP synthase subunit beta [K02112; EC 7.1.2.2, 7.2.2.1]
  EP23_06320: F0F1 ATP synthase subunit delta [K02113]
  EP23_06300: F0F1 ATP synthase subunit epsilon [K02114]
  EP23_06310: F0F1 ATP synthase subunit gamma [K02115]
  nagB (EP23_11360): glucosamine-6-phosphate deaminase [K02564; EC 3.5.99.6]
  EP23_00395: NAD(P)/FAD-dependent oxidoreductase [K03885; EC 1.6.5.9]
  EP23_00410: NAD(P)/FAD-dependent oxidoreductase [K03885; EC 1.6.5.9]
  sgtB (EP23_05535): monofunctional peptidoglycan glycosyltransferase SgtB [K04478; EC 2.4.99.28]
  EP23_03140: penicillin-binding protein [K05366; EC 2.4.99.28, 3.4.16.4]
  EP23_11675: D-alanyl-D-alanine carboxypeptidase [K07258; EC 3.4.16.4]
  EP23_06985: aminotransferase class I/II-fold pyridoxal phosphate-dependent enzyme [K08969; EC 2.6.1.117]
  EP23_04425: penicillin-binding protein [K12551; EC 2.4.99.28]
  EP23_01905: penicillin-binding protein 1 [K12552; EC 3.4.-.-]
  EP23_03620: penicillin-binding protein 3 [K12553; EC 3.4.-.-]
  EP23_05765: aldehyde dehydrogenase [K25072; EC 1.2.99.10, 1.2.99.-]

Modules complete in this genome:
  Valine/isoleucine biosynthesis, pyruvate => valine / 2-oxobutanoate => isoleucine (M00019)
  Cysteine biosynthesis, serine => cysteine (M00021)
  Shikimate pathway, phosphoenolpyruvate + erythrose-4P => chorismate (M00022)
  Tryptophan biosynthesis, chorismate => tryptophan (M00023)
  Riboflavin biosynthesis, plants and bacteria, GTP => riboflavin/FMN/FAD (M00125)
  Tetrahydrofolate biosynthesis, GTP => THF (M00126)
  C10-C20 isoprenoid biosynthesis, bacteria (M00364)
  De novo purine biosynthesis, PRPP + glutamine => IMP (M00048)
  Adenine ribonucleotide biosynthesis, IMP => ADP,ATP (M00049)
  Guanine ribonucleotide biosynthesis, IMP => GDP,GTP (M00050)
  Pyrimidine ribonucleotide biosynthesis, UMP => UDP/UTP,CDP/CTP (M00052)
  Deoxyribonucleotide biosynthesis, ADP/GDP/CDP/UDP => dATP/dGTP/dCTP/dUTP (M00053)
  beta-Oxidation, acyl-CoA synthesis (M00086)
  C1-unit interconversion, prokaryotes (M00140)
  Formaldehyde assimilation, ribulose monophosphate pathway (M00345)
  Histidine degradation, histidine => N-formiminoglutamate => glutamate (M00045)
  Citrate cycle, first carbon oxidation, oxaloacetate => 2-oxoglutarate (M00010)
  Citrate cycle, second carbon oxidation, 2-oxoglutarate => oxaloacetate (M00011)
  Glycolysis, core module involving three-carbon compounds (M00002)
  Gluconeogenesis, oxaloacetate => fructose-6P (M00003)
  Pentose phosphate pathway (Pentose phosphate cycle) (M00004)
  PRPP biosynthesis, ribose-5P => PRPP (M00005)
  Pentose phosphate pathway, oxidative phase, glucose-6P => ribulose-5P (M00006)
  Glycolysis (Embden-Meyerhof pathway), glucose => pyruvate (M00001)
  Menaquinone biosynthesis, chorismate (+ polyprenyl-PP) => menaquinol (M00116)
  Pantothenate biosynthesis, valine/L-aspartate => pantothenate (M00119)
  Pentose phosphate pathway, non-oxidative phase, fructose-6P => ribose-5P (M00007)
  Citrate cycle (TCA cycle, Krebs cycle) (M00009)
  Methionine biosynthesis, aspartate => homoserine => methionine (M00017)
  Threonine biosynthesis, aspartate => homoserine => threonine (M00018)
  Coenzyme A biosynthesis, pantothenate => CoA (M00120)
  Biotin biosynthesis, pimeloyl-ACP/CoA => biotin (M00123)
  C5 isoprenoid biosynthesis, non-mevalonate pathway (M00096)
  UDP-Glc biosynthesis, Glc => UDP-Glc (M00549)
  Betaine biosynthesis, choline => betaine (M00555)
  Glycine cleavage system (M00621)
  Cytochrome aa3-600 menaquinol oxidase (M00416)
  Isoleucine biosynthesis, threonine => 2-oxobutanoate => isoleucine (M00570)
  F-type ATPase, prokaryotes and chloroplasts (M00157)
  Biotin biosynthesis, BioW pathway, pimelate => pimeloyl-CoA => biotin (M00577)
  Phosphate acetyltransferase-acetate kinase pathway, acetyl-CoA => acetate (M00579)
  Pentose phosphate pathway, archaea, fructose-6P => ribose-5P (M00580)
  Leucine biosynthesis, 2-oxoisovalerate => 2-oxoisocaproate (M00432)
  Fatty acid biosynthesis, initiation (M00082)
  Fatty acid biosynthesis, elongation (M00083)
  Pyruvate oxidation, pyruvate => acetyl-CoA (M00307)
  Arginine biosynthesis, ornithine => arginine (M00844)
  Siroheme biosynthesis, glutamyl-tRNA => siroheme (M00846)
  Staphyloferrin B biosynthesis, L-serine => staphyloferrin B (M00875)
  Staphyloferrin A biosynthesis, L-ornithine => staphyloferrin A (M00876)
  Lipoic acid biosynthesis, animals and bacteria, octanoyl-ACP => dihydrolipoyl-H => dihydrolipoyl-E2 (M00883)
  Molybdenum cofactor biosynthesis, GTP => molybdenum cofactor (M00880)
  Pyrimidine deoxyribonucleotide biosynthesis, UDP => dTTP (M00938)
  UDP-L-FucNAc biosynthesis, UDP-GlcNAc => UDP-L-FucNAc (M00923)
  Proline degradation, proline => glutamate (M00970)
  Proline metabolism (M00972)
  Heme biosynthesis, bacteria, glutamyl-tRNA => coproporphyrin III => heme (M00926)
  UDP-GlcNAc biosynthesis, prokaryotes, Fru-6P => UDP-GlcNAc (M00909)
  Pyridoxal phosphate biosynthesis, R5P + glyceraldehyde-3P + glutamine => pyridoxal-P (M00916)
  Thiamine salvage pathway, HMP/HET => TMP (M00899)
  UDP-MurNAc biosynthesis, Fru-6P => UDP-MurNAc (M00995)
  PreQ1 biosynthesis, GTP => 7-Aminomethyl-7-deazaguanine (M00988)
  UDP-ManNAcA biosynthesis, UDP-GlcNAc => UDP-ManNAcA (M01014)

Related pathways:
  Glycolysis / Gluconeogenesis; Citrate cycle (TCA cycle); Pentose phosphate pathway; Pentose and glucuronate interconversions; Fructose and mannose metabolism; Galactose metabolism; Ascorbate and aldarate metabolism; Fatty acid biosynthesis; Fatty acid degradation; Ubiquinone and other terpenoid-quinone biosynthesis; Oxidative phosphorylation; Arginine biosynthesis; Purine metabolism; Pyrimidine metabolism; Alanine, aspartate and glutamate metabolism; Glycine, serine and threonine metabolism; Monobactam biosynthesis; Cysteine and methionine metabolism; Valine, leucine and isoleucine degradation; Valine, leucine and isoleucine biosynthesis; Lysine biosynthesis; Lysine degradation; Arginine and proline metabolism; Histidine metabolism; Tyrosine metabolism; Phenylalanine metabolism; Benzoate degradation; Tryptophan metabolism; Phenylalanine, tyrosine and tryptophan biosynthesis; Novobiocin biosynthesis; beta-Alanine metabolism; Taurine and hypotaurine metabolism; Selenocompound metabolism; Cyanoamino acid metabolism; D-Amino acid metabolism; Glutathione metabolism; Starch and sucrose metabolism; Amino sugar and nucleotide sugar metabolism; Streptomycin biosynthesis; O-Antigen nucleotide sugar biosynthesis; O-Antigen repeat unit biosynthesis; Exopolysaccharide biosynthesis; Peptidoglycan biosynthesis; Teichoic acid biosynthesis; Glycerolipid metabolism; Inositol phosphate metabolism; Glycerophospholipid metabolism; alpha-Linolenic acid metabolism; Pyruvate metabolism; Xylene degradation; Chloroalkane and chloroalkene degradation; Glyoxylate and dicarboxylate metabolism; Propanoate metabolism; Styrene degradation; Butanoate metabolism; C5-Branched dibasic acid metabolism; One carbon pool by folate; Methane metabolism; Carbon fixation by Calvin cycle; Other carbon fixation pathways; Thiamine metabolism; Riboflavin metabolism; Vitamin B6 metabolism; Nicotinate and nicotinamide metabolism; Pantothenate and CoA biosynthesis; Biotin metabolism; Lipoic acid metabolism; Folate biosynthesis; Porphyrin metabolism; Terpenoid backbone biosynthesis; Pinene, camphor and geraniol degradation; Nitrogen metabolism; Sulfur metabolism; Biosynthesis of various other secondary metabolites; Biosynthesis of various antibiotics; Biosynthesis of various plant secondary metabolites
